Synthesis and degradation of ketone bodies in Yarrowia lipolytica CLIB122
Subsystem of blankName (SysBioChalmers/Yarrowia_Multifactor), a genome-scale metabolic model of Yarrowia lipolytica CLIB122. It holds 5 reactions and 2 genes.

1. hydroxymethylglutaryl CoA synthase (559)
   acetoacetyl-CoA + H2O + acetyl-CoA + 2.47485 prot_Q6BZW0 -> H+_p+1 + 3-hydroxy-3-methylglutaryl-CoA + CoA  (cytoplasm)
   Genes: YALI0F30481g

2. hydroxymethylglutaryl CoA synthase (560)
   acetoacetyl-CoA [mitochondrion] + H2O [mitochondrion] + acetyl-CoA [mitochondrion] + 2.47485 prot_Q6BZW0 [cytoplasm] -> H+_p+1 [mitochondrion] + 3-hydroxy-3-methylglutaryl-CoA [mitochondrion] + CoA [mitochondrion]
   Genes: YALI0F30481g

3. hydroxymethylglutaryl-CoA lyase (yli0050)
   3-hydroxy-3-methylglutaryl-CoA [mitochondrion] + 0.826397 prot_standard [cytoplasm] -> acetoacetate [mitochondrion] + acetyl-CoA [mitochondrion]

4. succinyl-CoA:acetoacetate CoA-transferase (R00410)
   succinyl-CoA [mitochondrion] + acetoacetate [mitochondrion] + 3.15348 prot_Q6C7A4 [cytoplasm] -> acetoacetyl-CoA [mitochondrion] + succinate [mitochondrion]
   Genes: YALI0E02398g

5. succinyl-CoA:acetoacetate CoA-transferase (reversible) (R00410_REV)
   acetoacetyl-CoA [mitochondrion] + succinate [mitochondrion] + 1.86904 prot_Q6C7A4 [cytoplasm] -> succinyl-CoA [mitochondrion] + acetoacetate [mitochondrion]
   Genes: YALI0E02398g

Genes: YALI0F30481g, YALI0E02398g